De Novo Triacylglycerol Biosynthesis TG(22:0/12:0/i-12:0) (SMP0036033, PW036935)

Organism: Homo sapiens
Category: Metabolic

Description
A triglyceride (TG, triacylglycerol, TAG, or triacylglyceride) is an ester derived from glycerol and three fatty acids. Triglycerides are the main constituents of body fat in humans and other animals, as well as vegetable fat. They are also present in the blood to enable the bidirectional transference of adipose fat and blood glucose from the liver, and are a major component of human skin oils. (Wikipedia) De novo biosynthesis of triglycerides is also known as the phosphatidic acid pathway, and it is mainly associated with the liver and adipose tissue. All membrane-localized enzymes are coloured dark green in the image. First, dihydroxyacetone phosphate (or glycerone phosphate) from glycolysis is used by the cytosolic enzyme glycerol-3-phosphate dehydrogenase [NAD(+)] to synthesize sn-glycerol 3-phosphate. Second, the mitochondrial outer membrane enzyme glycerol-3-phosphate acyltransferase esterifies an acyl-group to the sn-1 position of sn-glycerol 3-phosphate to form 1-acyl-sn-glycerol 3-phosphate (lysophosphatidic acid or LPA). The next three steps are localized to the endoplasmic reticulum membrane. The enzyme 1-acyl-sn-glycerol-3-phosphate acyltransferase converts LPA into phosphatidic acid (1,2-diacyl-sn-glycerol 3-phosphate) by esterifying an acyl-group to the sn-2 position of the glycerol backbone. Next, magnesium-dependent phosphatidate phosphatase catalyzes the conversion of phosphatidic acid into diacylglycerol. Last, the enzyme diacylglycerol O-acyltransferase synthesizes triacylglycerol from diacylglycerol and a fatty acyl-CoA.

Steps
1. NADH + Dihydroxyacetone phosphate + Hydrogen Ion => NAD + Glycerol 3-phosphate; enzyme: Glycerol-3-phosphate dehydrogenase [NAD(+)], cytoplasmic (GPD1)
2. Docosanoyl-CoA + Glycerol 3-phosphate => Coenzyme A + LPA(22:0/0:0); enzyme: Glycerol-3-phosphate acyltransferase 1, mitochondrial (GPAM)
3. Lauroyl-CoA + LPA(22:0/0:0) => Coenzyme A + PA(22:0/12:0); enzyme: 1-acyl-sn-glycerol-3-phosphate acyltransferase alpha (AGPAT1)
4. Water + PA(22:0/12:0) => DG(22:0/12:0/0:0) + Phosphate; enzyme: Phosphatidate phosphatase LPIN1 (LPIN1)
5. DG(22:0/12:0/0:0) + Isododecanoyl-CoA => Coenzyme A + TG(22:0/12:0/i-12:0); enzyme: Diacylglycerol O-acyltransferase 1 (DGAT1)

Linked pathways
Glycolysis via Dihydroxyacetone phosphate

Proteins
Glycerol-3-phosphate acyltransferase 1, mitochondrial (GPAM, Q9HCL2); Glycerol-3-phosphate dehydrogenase [NAD(+)], cytoplasmic (GPD1, P21695); 1-acyl-sn-glycerol-3-phosphate acyltransferase alpha (AGPAT1, Q99943); Diacylglycerol O-acyltransferase 1 (DGAT1, O75907); Phosphatidate phosphatase LPIN1 (LPIN1, Q14693)

Metabolites
Coenzyme A; DG(22:0/12:0/0:0); Dihydroxyacetone phosphate; Docosanoyl-CoA; Glycerol 3-phosphate; Hydrogen Ion; Isododecanoyl-CoA; LPA(22:0/0:0); Lauroyl-CoA; NAD; NADH; PA(22:0/12:0); Phosphate; TG(22:0/12:0/i-12:0); Water

References
PMID 18238778, PMID 21873652, PMID 16214399, PMID 8944226, PMID 24549054, PMID 7772607, PMID 14702039, PMID 17974005